Pathway: Metabolic pathways - Pseudoalteromonas phenolica (part 3 of 8)
KEGG pathway pphe01100
Organism: Pseudoalteromonas phenolica (Prokaryotes > Bacteria > other Gammaproteobacteria > Pseudoalteromonas)
The steps and any description are KEGG's general ones. This genome's genes are matched to them by orthology.

[Deoxyribonucleotide biosynthesis, ADP/GDP/CDP/UDP => dATP/dGTP/dCTP/dUTP (module M00053, complete in this genome)]
(2) dADP <=> dATP. ATP + dADP <=> ADP + dATP (R01137, EC 2.7.4.6). Catalysed by nucleoside-diphosphate kinase: PP2015_504.
(3) New starting compound: GDP <=> dGDP. dGDP + Thioredoxin disulfide + H2O <=> GDP + Thioredoxin (R02019, EC 1.17.4.1). Catalysed by ribonucleoside-diphosphate reductase alpha chain: PP2015_1528; ribonucleoside-diphosphate reductase beta chain: PP2015_1527.
(4) dGDP <=> dGTP. ATP + dGDP <=> ADP + dGTP (R01857, EC 2.7.4.6). Catalysed by nucleoside-diphosphate kinase: PP2015_504.
(5) New starting compound: CDP <=> dCDP. dCDP + Thioredoxin disulfide + H2O <=> Thioredoxin + CDP (R02024, EC 1.17.4.1). Catalysed by ribonucleoside-diphosphate reductase alpha chain: PP2015_1528; ribonucleoside-diphosphate reductase beta chain: PP2015_1527.
(6) dCDP <=> dCTP. ATP + dCDP <=> ADP + dCTP (R02326, EC 2.7.4.6). Catalysed by nucleoside-diphosphate kinase: PP2015_504.
(7) New starting compound: UDP <=> dUDP. dUDP + Thioredoxin disulfide + H2O <=> Thioredoxin + UDP (R02018, EC 1.17.4.1). Catalysed by ribonucleoside-diphosphate reductase alpha chain: PP2015_1528; ribonucleoside-diphosphate reductase beta chain: PP2015_1527.
(8) dUDP <=> dUTP. ATP + dUDP <=> ADP + dUTP (R02331, EC 2.7.4.6). Catalysed by nucleoside-diphosphate kinase: PP2015_504.

[Gluconeogenesis, oxaloacetate => fructose-6P (module M00003, complete in this genome)]
(1) Oxaloacetate <=> Phosphoenolpyruvate. ATP + Oxaloacetate <=> ADP + Phosphoenolpyruvate + CO2 (R00341, EC 4.1.1.49). Catalysed by phosphoenolpyruvate carboxykinase (ATP): PP2015_3112.
(2) Phosphoenolpyruvate <=> 2-Phospho-D-glycerate. Reaction R00658 (PP2015_2113), as in step 9 of module M00001.
(3) 2-Phospho-D-glycerate <=> 3-Phospho-D-glycerate. Reaction R01518 (PP2015_557), as in step 8 of module M00001.
(4) 3-Phospho-D-glycerate <=> 3-Phospho-D-glyceroyl phosphate. Reaction R01512 (PP2015_539), as in step 7 of module M00001.
(5) 3-Phospho-D-glyceroyl phosphate <=> D-Glyceraldehyde 3-phosphate. Reaction R01061 (PP2015_1277, PP2015_1879), as in step 6 of module M00001.
(6) D-Glyceraldehyde 3-phosphate <=> Glycerone phosphate. Reaction R01015 (PP2015_1347), as in step 5 of module M00001.
(7) Glycerone phosphate + D-Glyceraldehyde 3-phosphate <=> D-Fructose 1,6-bisphosphate. Reaction R01068 (PP2015_540), as in step 4 of module M00001.
(8) D-Fructose 1,6-bisphosphate <=> D-Fructose 6-phosphate. D-Fructose 1,6-bisphosphate + H2O <=> D-Fructose 6-phosphate + Orthophosphate (R00762, EC 3.1.3.11). Catalysed by fructose-1,6-bisphosphatase I: PP2015_2947.

[Siroheme biosynthesis, glutamyl-tRNA => siroheme (module M00846, complete in this genome)]
(1) L-Glutamyl-tRNA(Glu) <=> (S)-4-Amino-5-oxopentanoate. Reaction R04109 (PP2015_2636), as in step 2 of module M00121.
(2) (S)-4-Amino-5-oxopentanoate <=> 5-Aminolevulinate. Reaction R02272 (PP2015_2741), as in step 3 of module M00121.
(3) 5-Aminolevulinate <=> Porphobilinogen. Reaction R00036 (PP2015_3216), as in step 4 of module M00121.
(4) Porphobilinogen <=> Hydroxymethylbilane. Reaction R00084 (PP2015_58), as in step 5 of module M00121.
(5) Hydroxymethylbilane <=> Uroporphyrinogen III. Reaction R03165 (PP2015_59), as in step 6 of module M00121.
(6) Uroporphyrinogen III <=> Precorrin 2. 2 S-Adenosyl-L-methionine + Uroporphyrinogen III <=> 2 S-Adenosyl-L-homocysteine + Precorrin 2 (R03194, EC 2.1.1.107). Catalysed by uroporphyrin-III C-methyltransferase / precorrin-2 dehydrogenase / sirohydrochlorin ferrochelatase: PP2015_186; uroporphyrinogen III methyltransferase / synthase: PP2015_59.
(7) Precorrin 2 <=> Sirohydrochlorin. Precorrin 2 + NAD+ <=> Sirohydrochlorin + NADH + H+ (R03947, EC 1.3.1.76). Catalysed by uroporphyrin-III C-methyltransferase / precorrin-2 dehydrogenase / sirohydrochlorin ferrochelatase: PP2015_186.
(8) Sirohydrochlorin <=> Siroheme. Siroheme + 2 H+ <=> Fe2+ + Sirohydrochlorin (R02864, EC 4.99.1.4). Catalysed by uroporphyrin-III C-methyltransferase / precorrin-2 dehydrogenase / sirohydrochlorin ferrochelatase: PP2015_186.

[Methylcitrate cycle (module M00982, complete in this genome)]
(1) Oxaloacetate + Propanoyl-CoA <=> 2-Methylcitrate. 2-Methylcitrate + CoA <=> Propanoyl-CoA + Oxaloacetate + H2O (R00931, EC 2.3.3.5). Catalysed by 2-methylcitrate synthase: PP2015_3496.
(2) 2-Methylcitrate <=> 2-Methyl-trans-aconitate. 2-Methylcitrate <=> 2-Methyl-trans-aconitate + H2O (R11263, EC 4.2.1.117). Catalysed by 2-methylcitrate dehydratase (2-methyl-trans-aconitate forming): PP2015_3497.
(3) 2-Methyl-trans-aconitate <=> (Z)-But-2-ene-1,2,3-tricarboxylate (R11264, EC 5.3.3.-). Catalysed by 2-methylaconitate isomerase: PP2015_3498.
(4) (Z)-But-2-ene-1,2,3-tricarboxylate <=> (2S,3R)-3-Hydroxybutane-1,2,3-tricarboxylate. (2S,3R)-3-Hydroxybutane-1,2,3-tricarboxylate <=> (Z)-But-2-ene-1,2,3-tricarboxylate + H2O (R04425, EC 4.2.1.99). Catalysed by aconitate hydratase 2 / 2-methylisocitrate dehydratase: PP2015_1706.
(5) (2S,3R)-3-Hydroxybutane-1,2,3-tricarboxylate <=> Succinate. (2S,3R)-3-Hydroxybutane-1,2,3-tricarboxylate <=> Pyruvate + Succinate (R00409, EC 4.1.3.30). Catalysed by isocitrate/methylisocitrate lyase: PP2015_3397; methylisocitrate lyase: PP2015_3495.
(6) Succinate <=> Fumarate. Reaction R02164 (PP2015_1760, PP2015_1759, PP2015_1762, PP2015_671, PP2015_1761, PP2015_672), as in step 8 of module M00009.
(7) Fumarate <=> (S)-Malate. Reaction R01082 (PP2015_1255, PP2015_1257), as in step 9 of module M00009.
(8) (S)-Malate <=> Oxaloacetate. Reaction R00342 (PP2015_2765), as in step 10 of module M00009.

[Shikimate pathway, phosphoenolpyruvate + erythrose-4P => chorismate (module M00022, complete in this genome)]
(1) Phosphoenolpyruvate + D-Erythrose 4-phosphate <=> 2-Dehydro-3-deoxy-D-arabino-heptonate 7-phosphate. Phosphoenolpyruvate + D-Erythrose 4-phosphate + H2O <=> 2-Dehydro-3-deoxy-D-arabino-heptonate 7-phosphate + Orthophosphate (R01826, EC 2.5.1.54). Catalysed by 3-deoxy-7-phosphoheptulonate synthase: PP2015_4228.
(2) 2-Dehydro-3-deoxy-D-arabino-heptonate 7-phosphate <=> 3-Dehydroquinate. 2-Dehydro-3-deoxy-D-arabino-heptonate 7-phosphate <=> 3-Dehydroquinate + Orthophosphate (R03083, EC 4.2.3.4). Catalysed by 3-dehydroquinate synthase: PP2015_2997.
(3) 3-Dehydroquinate <=> 3-Dehydroshikimate. 3-Dehydroquinate <=> 3-Dehydroshikimate + H2O (R03084, EC 4.2.1.10). Catalysed by 3-dehydroquinate dehydratase II: PP2015_234.
(4) 3-Dehydroshikimate <=> Shikimate. Shikimate + NADP+ <=> 3-Dehydroshikimate + NADPH + H+ (R02413, EC 1.1.1.25). Catalysed by shikimate dehydrogenase: PP2015_28.
(5) Shikimate <=> Shikimate 3-phosphate. ATP + Shikimate <=> ADP + Shikimate 3-phosphate (R02412, EC 2.7.1.71). Catalysed by shikimate kinase: PP2015_2998.
(6) Shikimate 3-phosphate <=> 5-O-(1-Carboxyvinyl)-3-phosphoshikimate. Phosphoenolpyruvate + Shikimate 3-phosphate <=> Orthophosphate + 5-O-(1-Carboxyvinyl)-3-phosphoshikimate (R03460, EC 2.5.1.19). Catalysed by 3-phosphoshikimate 1-carboxyvinyltransferase: PP2015_1533.
(7) 5-O-(1-Carboxyvinyl)-3-phosphoshikimate <=> Chorismate. 5-O-(1-Carboxyvinyl)-3-phosphoshikimate <=> Chorismate + Orthophosphate (R01714, EC 4.2.3.5). Catalysed by chorismate synthase: PP2015_2546.

[Pyridoxal phosphate biosynthesis, erythrose-4P => pyridoxal-P (module M00124, complete in this genome)]
(1) D-Erythrose 4-phosphate <=> 4-Phospho-D-erythronate. D-Erythrose 4-phosphate + NAD+ + H2O <=> 4-Phospho-D-erythronate + NADH + H+ (R01825, EC 1.2.1.72). Catalysed by D-erythrose 4-phosphate dehydrogenase: PP2015_538.
(2) 4-Phospho-D-erythronate <=> 2-Oxo-3-hydroxy-4-phosphobutanoate. 4-Phospho-D-erythronate + NAD+ <=> 2-Oxo-3-hydroxy-4-phosphobutanoate + NADH + H+ (R04210, EC 1.1.1.290). Catalysed by erythronate-4-phosphate dehydrogenase: PP2015_2084.
(3) 2-Oxo-3-hydroxy-4-phosphobutanoate <=> O-Phospho-4-hydroxy-L-threonine. O-Phospho-4-hydroxy-L-threonine + 2-Oxoglutarate <=> 2-Oxo-3-hydroxy-4-phosphobutanoate + L-Glutamate (R05085, EC 2.6.1.52). Catalysed by phosphoserine aminotransferase: PP2015_1532.
(4) O-Phospho-4-hydroxy-L-threonine <=> 2-Amino-3-oxo-4-phosphonooxybutyrate. O-Phospho-4-hydroxy-L-threonine + NAD+ <=> 2-Amino-3-oxo-4-phosphonooxybutyrate + NADH + H+ (R05681, EC 1.1.1.262). Catalysed by 4-hydroxythreonine-4-phosphate dehydrogenase: PP2015_984.
(5) 2-Amino-3-oxo-4-phosphonooxybutyrate <=> 3-Amino-2-oxopropyl phosphate. 2-Amino-3-oxo-4-phosphonooxybutyrate <=> 3-Amino-2-oxopropyl phosphate + CO2 (R07406, EC 1.1.1.262). Catalysed by 4-hydroxythreonine-4-phosphate dehydrogenase: PP2015_984.
(6) 3-Amino-2-oxopropyl phosphate <=> Pyridoxine phosphate. 3-Amino-2-oxopropyl phosphate + 1-Deoxy-D-xylulose 5-phosphate <=> Pyridoxine phosphate + Orthophosphate + 2 H2O (R05838, EC 2.6.99.2). Catalysed by pyridoxine 5-phosphate synthase: PP2015_1950.
(7) Pyridoxine phosphate <=> Pyridoxal phosphate. Pyridoxine phosphate + Oxygen <=> Hydrogen peroxide + Pyridoxal phosphate (R00278, EC 1.4.3.5). Catalysed by pyridoxamine 5'-phosphate oxidase: PP2015_2486, PP2015_3680.

[UDP-MurNAc biosynthesis, Fru-6P => UDP-MurNAc (module M00995, complete in this genome)]
(1) D-Fructose 6-phosphate <=> D-Glucosamine 6-phosphate. L-Glutamine + D-Fructose 6-phosphate <=> L-Glutamate + D-Glucosamine 6-phosphate (R00768, EC 2.6.1.16). Catalysed by glutamine---fructose-6-phosphate transaminase (isomerizing): PP2015_3297.
(2) D-Glucosamine 6-phosphate <=> alpha-D-Glucosamine 1-phosphate. alpha-D-Glucosamine 1-phosphate <=> D-Glucosamine 6-phosphate (R02060, EC 5.4.2.10). Catalysed by phosphoglucosamine mutase: PP2015_1346.
(3) alpha-D-Glucosamine 1-phosphate <=> N-Acetyl-alpha-D-glucosamine 1-phosphate. Acetyl-CoA + alpha-D-Glucosamine 1-phosphate <=> CoA + N-Acetyl-alpha-D-glucosamine 1-phosphate (R05332, EC 2.3.1.157). Catalysed by bifunctional UDP-N-acetylglucosamine pyrophosphorylase / glucosamine-1-phosphate N-acetyltransferase: PP2015_3361.
(4) N-Acetyl-alpha-D-glucosamine 1-phosphate <=> UDP-N-acetyl-alpha-D-glucosamine. UTP + N-Acetyl-alpha-D-glucosamine 1-phosphate <=> Diphosphate + UDP-N-acetyl-alpha-D-glucosamine (R00416, EC 2.7.7.23). Catalysed by bifunctional UDP-N-acetylglucosamine pyrophosphorylase / glucosamine-1-phosphate N-acetyltransferase: PP2015_3361.
(5) UDP-N-acetyl-alpha-D-glucosamine <=> UDP-N-acetyl-3-(1-carboxyvinyl)-D-glucosamine. Phosphoenolpyruvate + UDP-N-acetyl-alpha-D-glucosamine <=> UDP-N-acetyl-3-(1-carboxyvinyl)-D-glucosamine + Orthophosphate (R00660, EC 2.5.1.7). Catalysed by UDP-N-acetylglucosamine 1-carboxyvinyltransferase: PP2015_306.
(6) UDP-N-acetyl-3-(1-carboxyvinyl)-D-glucosamine <=> UDP-N-acetylmuramate. UDP-N-acetylmuramate + NAD+ <=> UDP-N-acetyl-3-(1-carboxyvinyl)-D-glucosamine + NADH + H+ (R03191, EC 1.3.1.98). Catalysed by UDP-N-acetylmuramate dehydrogenase: PP2015_139. Alternatively: UDP-N-acetylmuramate + NADP+ <=> UDP-N-acetyl-3-(1-carboxyvinyl)-D-glucosamine + NADPH + H+ (R03192, EC 1.3.1.98). Catalysed by UDP-N-acetylmuramate dehydrogenase: PP2015_139.

[Tryptophan biosynthesis, chorismate => tryptophan (module M00023, complete in this genome)]
(1) Chorismate <=> Anthranilate. Chorismate + Ammonia <=> Anthranilate + Pyruvate + H2O (R00985, EC 4.1.3.27). Catalysed by anthranilate synthase component I: PP2015_1857; anthranilate synthase component II: PP2015_1858, PP2015_2989. Alternatively: Chorismate + L-Glutamine <=> Anthranilate + Pyruvate + L-Glutamate (R00986, EC 4.1.3.27). Catalysed by anthranilate synthase component I: PP2015_1857; anthranilate synthase component II: PP2015_1858, PP2015_2989.
(2) Anthranilate <=> N-(5-Phospho-D-ribosyl)anthranilate. N-(5-Phospho-D-ribosyl)anthranilate + Diphosphate <=> Anthranilate + 5-Phospho-alpha-D-ribose 1-diphosphate (R01073, EC 2.4.2.18). Catalysed by anthranilate phosphoribosyltransferase: PP2015_1859.
(3) N-(5-Phospho-D-ribosyl)anthranilate <=> 1-(2-Carboxyphenylamino)-1-deoxy-D-ribulose 5-phosphate (R03509, EC 5.3.1.24). Catalysed by indole-3-glycerol phosphate synthase / phosphoribosylanthranilate isomerase: PP2015_1860.
(4) 1-(2-Carboxyphenylamino)-1-deoxy-D-ribulose 5-phosphate <=> Indoleglycerol phosphate. 1-(2-Carboxyphenylamino)-1-deoxy-D-ribulose 5-phosphate <=> Indoleglycerol phosphate + CO2 + H2O (R03508, EC 4.1.1.48). Catalysed by indole-3-glycerol phosphate synthase / phosphoribosylanthranilate isomerase: PP2015_1860.
(5) Indoleglycerol phosphate <=> L-Tryptophan. L-Serine + Indoleglycerol phosphate <=> L-Tryptophan + D-Glyceraldehyde 3-phosphate + H2O (R02722, EC 4.2.1.20). Catalysed by tryptophan synthase alpha chain: PP2015_1862; tryptophan synthase beta chain: PP2015_1861.

[Glyoxylate cycle (module M00012, complete in this genome)]
(1) Acetyl-CoA + Oxaloacetate <=> Citrate. Reaction R00351 (PP2015_1763, PP2015_3496), as in step 1 of module M00009.
(2) Citrate <=> cis-Aconitate. Reaction R01325 (PP2015_1706), as in step 2 of module M00009.
(3) cis-Aconitate <=> Isocitrate. Reaction R01900 (PP2015_1706), as in step 2 of module M00009.
(4) Isocitrate <=> Glyoxylate. Isocitrate <=> Succinate + Glyoxylate (R00479, EC 4.1.3.1). Catalysed by isocitrate/methylisocitrate lyase: PP2015_3397.
(5) Acetyl-CoA + Glyoxylate <=> (S)-Malate. (S)-Malate + CoA <=> Acetyl-CoA + H2O + Glyoxylate (R00472, EC 2.3.3.9). Catalysed by malate synthase: PP2015_3398.
(6) (S)-Malate <=> Oxaloacetate. Reaction R00342 (PP2015_2765), as in step 10 of module M00009.

[Ornithine biosynthesis, glutamate => ornithine (module M00028, complete in this genome)]
(1) L-Glutamate <=> N-Acetyl-L-glutamate. Acetyl-CoA + L-Glutamate <=> CoA + N-Acetyl-L-glutamate (R00259, EC 2.3.1.1). Catalysed by amino-acid N-acetyltransferase: PP2015_3293.
(2) N-Acetyl-L-glutamate <=> N-Acetyl-L-glutamate 5-phosphate. ATP + N-Acetyl-L-glutamate <=> ADP + N-Acetyl-L-glutamate 5-phosphate (R02649, EC 2.7.2.8). Catalysed by acetylglutamate kinase: PP2015_2941.
(3) N-Acetyl-L-glutamate 5-phosphate <=> N-Acetyl-L-glutamate 5-semialdehyde. N-Acetyl-L-glutamate 5-semialdehyde + Orthophosphate + NADP+ <=> N-Acetyl-L-glutamate 5-phosphate + NADPH + H+ (R03443, EC 1.2.1.38). Catalysed by N-acetyl-gamma-glutamyl-phosphate reductase: PP2015_2942.
(4) N-Acetyl-L-glutamate 5-semialdehyde <=> N-Acetylornithine. N-Acetylornithine + 2-Oxoglutarate <=> N-Acetyl-L-glutamate 5-semialdehyde + L-Glutamate (R02283, EC 2.6.1.11). Catalysed by acetylornithine/N-succinyldiaminopimelate aminotransferase: PP2015_2986, PP2015_4159.
(5) N-Acetylornithine <=> L-Ornithine. N-Acetylornithine + H2O <=> Acetate + L-Ornithine (R00669, EC 3.5.1.16). Catalysed by acetylornithine deacetylase: PP2015_2943.

[Guanine ribonucleotide biosynthesis, IMP => GDP,GTP (module M00050, complete in this genome)]
(1) IMP <=> Xanthosine 5'-phosphate. IMP + NAD+ + H2O <=> Xanthosine 5'-phosphate + NADH + H+ (R01130, EC 1.1.1.205). Catalysed by IMP dehydrogenase: PP2015_2495.
(2) Xanthosine 5'-phosphate <=> GMP. ATP + Xanthosine 5'-phosphate + Ammonia <=> AMP + Diphosphate + GMP (R01230, EC 6.3.5.2). Catalysed by GMP synthase (glutamine-hydrolysing): PP2015_2494. Alternatively: ATP + Xanthosine 5'-phosphate + L-Glutamine + H2O <=> AMP + Diphosphate + GMP + L-Glutamate (R01231, EC 6.3.5.2). Catalysed by GMP synthase (glutamine-hydrolysing): PP2015_2494.
(3) GMP <=> GDP. ATP + GMP <=> ADP + GDP (R00332, EC 2.7.4.8). Catalysed by guanylate kinase: PP2015_2913.
(4) GDP <=> GTP. ATP + GDP <=> ADP + GTP (R00330, EC 2.7.4.6). Catalysed by nucleoside-diphosphate kinase: PP2015_504.

[Pyrimidine ribonucleotide biosynthesis, UMP => UDP/UTP,CDP/CTP (module M00052, complete in this genome)]
(1) UMP <=> UDP. ATP + UMP <=> ADP + UDP (R00158, EC 2.7.4.22). Catalysed by uridylate kinase: PP2015_2318.
(2) UDP <=> UTP. ATP + UDP <=> ADP + UTP (R00156, EC 2.7.4.6). Catalysed by nucleoside-diphosphate kinase: PP2015_504.
(3) UTP <=> CTP. ATP + UTP + Ammonia <=> ADP + Orthophosphate + CTP (R00571, EC 6.3.4.2). Catalysed by CTP synthase: PP2015_2114. Alternatively: ATP + UTP + L-Glutamine + H2O <=> ADP + Orthophosphate + CTP + L-Glutamate (R00573, EC 6.3.4.2). Catalysed by CTP synthase: PP2015_2114.
(4) CTP <=> CDP. ATP + CDP <=> ADP + CTP (R00570, EC 2.7.4.6). Catalysed by nucleoside-diphosphate kinase: PP2015_504.

[NAD biosynthesis, aspartate => quinolinate => NAD (module M00115, complete in this genome)]
(1) L-Aspartate <=> Iminoaspartate. L-Aspartate + Oxygen <=> Iminoaspartate + Hydrogen peroxide (R00481, EC 1.4.3.16). Catalysed by L-aspartate oxidase: PP2015_1961.
(2) Iminoaspartate <=> Quinolinate. Quinolinate + 2 H2O + Orthophosphate <=> Iminoaspartate + Glycerone phosphate (R04292, EC 2.5.1.72). Catalysed by quinolinate synthase: PP2015_1915.
(3) Quinolinate <=> Nicotinate D-ribonucleotide. Nicotinate D-ribonucleotide + Diphosphate + CO2 <=> Quinolinate + 5-Phospho-alpha-D-ribose 1-diphosphate (R03348, EC 2.4.2.19). Catalysed by nicotinate-nucleotide pyrophosphorylase (carboxylating): PP2015_575.
(4) Nicotinate D-ribonucleotide <=> Deamino-NAD+. ATP + Nicotinate D-ribonucleotide <=> Diphosphate + Deamino-NAD+ (R03005, EC 2.7.7.18). Catalysed by nicotinate-nucleotide adenylyltransferase: PP2015_2659.
(5) Deamino-NAD+ <=> NAD+. ATP + Deamino-NAD+ + Ammonia <=> AMP + Diphosphate + NAD+ (R00189, EC 6.3.1.5). Catalysed by NAD+ synthase: PP2015_42.

[Coenzyme A biosynthesis, pantothenate => CoA (module M00120, complete in this genome)]
(1) Pantothenate <=> D-4'-Phosphopantothenate. ATP + Pantothenate <=> ADP + D-4'-Phosphopantothenate (R03018, EC 2.7.1.33). Catalysed by type III pantothenate kinase: PP2015_141.
(2) D-4'-Phosphopantothenate <=> (R)-4'-Phosphopantothenoyl-L-cysteine. CTP + D-4'-Phosphopantothenate + L-Cysteine <=> CMP + Diphosphate + (R)-4'-Phosphopantothenoyl-L-cysteine (R04231, EC 6.3.2.5). Catalysed by phosphopantothenoylcysteine decarboxylase / phosphopantothenate---cysteine ligase: PP2015_246.
(3) (R)-4'-Phosphopantothenoyl-L-cysteine <=> Pantetheine 4'-phosphate. (R)-4'-Phosphopantothenoyl-L-cysteine <=> Pantetheine 4'-phosphate + CO2 (R03269, EC 4.1.1.36). Catalysed by phosphopantothenoylcysteine decarboxylase / phosphopantothenate---cysteine ligase: PP2015_246.
(4) Pantetheine 4'-phosphate <=> Dephospho-CoA. ATP + Pantetheine 4'-phosphate <=> Diphosphate + Dephospho-CoA (R03035, EC 2.7.7.3). Catalysed by pantetheine-phosphate adenylyltransferase: PP2015_2931.
(5) Dephospho-CoA <=> CoA. ATP + Dephospho-CoA <=> ADP + CoA (R00130, EC 2.7.1.24). Catalysed by dephospho-CoA kinase: PP2015_571.

[Biotin biosynthesis, pimeloyl-ACP/CoA => biotin (module M00123, complete in this genome)]
(1) Pimeloyl-[acyl-carrier protein] <=> 8-Amino-7-oxononanoate. Pimeloyl-[acyl-carrier protein] + L-Alanine <=> 8-Amino-7-oxononanoate + Acyl-carrier protein + CO2 (R10124, EC 2.3.1.47). Catalysed by 8-amino-7-oxononanoate synthase: PP2015_1564.
(2) New starting compound: Pimeloyl-CoA <=> 8-Amino-7-oxononanoate. Pimeloyl-CoA + L-Alanine <=> 8-Amino-7-oxononanoate + CoA + CO2 (R03210, EC 2.3.1.47). Catalysed by 8-amino-7-oxononanoate synthase: PP2015_1564.
(3) 8-Amino-7-oxononanoate <=> 7,8-Diaminononanoate. S-Adenosyl-L-methionine + 8-Amino-7-oxononanoate <=> S-Adenosyl-4-methylthio-2-oxobutanoate + 7,8-Diaminononanoate (R03231, EC 2.6.1.62). Catalysed by adenosylmethionine---8-amino-7-oxononanoate aminotransferase: PP2015_1562.
(4) 7,8-Diaminononanoate <=> Dethiobiotin. ATP + 7,8-Diaminononanoate + CO2 <=> ADP + Orthophosphate + Dethiobiotin (R03182, EC 6.3.3.3). Catalysed by dethiobiotin synthetase: PP2015_1566.
(5) Dethiobiotin <=> Biotin. Dethiobiotin + Sulfur donor + 2 S-Adenosyl-L-methionine + 2 e- + 2 H+ <=> Biotin + 2 L-Methionine + 2 5'-Deoxyadenosine (R01078, EC 2.8.1.6). Catalysed by biotin synthase: PP2015_1563.

[Adenine ribonucleotide biosynthesis, IMP => ADP,ATP (module M00049, complete in this genome)]
(1) IMP <=> N6-(1,2-Dicarboxyethyl)-AMP. GTP + IMP + L-Aspartate <=> GDP + Orthophosphate + N6-(1,2-Dicarboxyethyl)-AMP (R01135, EC 6.3.4.4). Catalysed by adenylosuccinate synthase: PP2015_2825.
(2) N6-(1,2-Dicarboxyethyl)-AMP <=> AMP. N6-(1,2-Dicarboxyethyl)-AMP <=> Fumarate + AMP (R01083, EC 4.3.2.2). Catalysed by adenylosuccinate lyase: PP2015_1485.
(3) AMP <=> ADP. ATP + AMP <=> 2 ADP (R00127, EC 2.7.4.3). Catalysed by adenylate kinase: PP2015_1931.
(4) ADP <=> ATP. ATP + NDP <=> ADP + Nucleoside triphosphate (R00331, EC 2.7.4.6). Catalysed by nucleoside-diphosphate kinase: PP2015_504.

[Polyamine biosynthesis, arginine => agmatine => putrescine => spermidine (module M00133, complete in this genome)]
(1) L-Arginine <=> Agmatine. L-Arginine <=> Agmatine + CO2 (R00566, EC 4.1.1.19). Catalysed by arginine decarboxylase: PP2015_2480, PP2015_3201.
(2) Agmatine <=> Putrescine. Agmatine + H2O <=> Putrescine + Urea (R01157, EC 3.5.3.11). Catalysed by agmatinase: PP2015_2479, PP2015_4123.
(3) New starting compound: S-Adenosyl-L-methionine <=> S-Adenosylmethioninamine. S-Adenosyl-L-methionine + H+ <=> S-Adenosylmethioninamine + CO2 (R00178, EC 4.1.1.50). Catalysed by S-adenosylmethionine decarboxylase: PP2015_2981, PP2015_630.
(4) S-Adenosylmethioninamine + Putrescine <=> Spermidine. S-Adenosylmethioninamine + Putrescine <=> 5'-Methylthioadenosine + Spermidine (R01920, EC 2.5.1.16). Catalysed by spermidine synthase: PP2015_3144, PP2015_3202, PP2015_629.

[CMP-KDO biosynthesis, ribulose-5P => CMP-KDO (module M00063, complete in this genome)]
(1) D-Ribulose 5-phosphate <=> D-Arabinose 5-phosphate. D-Arabinose 5-phosphate <=> D-Ribulose 5-phosphate (R01530, EC 5.3.1.13). Catalysed by arabinose-5-phosphate isomerase: PP2015_298.
(2) D-Arabinose 5-phosphate <=> 3-Deoxy-D-manno-octulosonate 8-phosphate. 3-Deoxy-D-manno-octulosonate 8-phosphate + Orthophosphate <=> Phosphoenolpyruvate + D-Arabinose 5-phosphate + H2O (R03254, EC 2.5.1.55). Catalysed by 2-dehydro-3-deoxyphosphooctonate aldolase (KDO 8-P synthase): PP2015_2630.
(3) 3-Deoxy-D-manno-octulosonate 8-phosphate <=> 3-Deoxy-D-manno-octulosonate. 3-Deoxy-D-manno-octulosonate 8-phosphate + H2O <=> 3-Deoxy-D-manno-octulosonate + Orthophosphate (R03350, EC 3.1.3.45). Catalysed by 3-deoxy-D-manno-octulosonate 8-phosphate phosphatase (KDO 8-P phosphatase): PP2015_297.
(4) 3-Deoxy-D-manno-octulosonate <=> CMP-3-deoxy-D-manno-octulosonate. CTP + 3-Deoxy-D-manno-octulosonate <=> Diphosphate + CMP-3-deoxy-D-manno-octulosonate (R03351, EC 2.7.7.38). Catalysed by 3-deoxy-manno-octulosonate cytidylyltransferase (CMP-KDO synthetase): PP2015_1768.

[Histidine degradation, histidine => N-formiminoglutamate => glutamate (module M00045, complete in this genome)]
(1) L-Histidine <=> Urocanate. L-Histidine <=> Urocanate + Ammonia (R01168, EC 4.3.1.3). Catalysed by histidine ammonia-lyase: PP2015_1710.
(2) Urocanate <=> 4-Imidazolone-5-propanoate. 4-Imidazolone-5-propanoate <=> Urocanate + H2O (R02914, EC 4.2.1.49). Catalysed by urocanate hydratase: PP2015_1711.
(3) 4-Imidazolone-5-propanoate <=> N-Formimino-L-glutamate. 4-Imidazolone-5-propanoate + H2O <=> N-Formimino-L-glutamate (R02288, EC 3.5.2.7). Catalysed by imidazolonepropionase: PP2015_3020.
(4) N-Formimino-L-glutamate <=> N-Formyl-L-glutamate. Reaction R02286. No gene is listed for this step.
(5) N-Formyl-L-glutamate <=> L-Glutamate. Reaction R00525. No gene is listed for this step.
* Alternative to steps 4-5: N-Formimino-L-glutamate <=> L-Glutamate. N-Formimino-L-glutamate + H2O <=> L-Glutamate + Formamide (R02285, EC 3.5.3.8). Catalysed by formiminoglutamase: PP2015_3018.

[Entner-Doudoroff pathway, glucose-6P => glyceraldehyde-3P + pyruvate (module M00008, complete in this genome)]
(1) beta-D-Glucose 6-phosphate <=> D-Glucono-1,5-lactone 6-phosphate. Reaction R02736 (PP2015_1292), as in step 1 of module M00004.
(2) D-Glucono-1,5-lactone 6-phosphate <=> 6-Phospho-D-gluconate. Reaction R02035 (PP2015_1293), as in step 2 of module M00004.
(3) 6-Phospho-D-gluconate <=> 2-Dehydro-3-deoxy-6-phospho-D-gluconate. 6-Phospho-D-gluconate <=> 2-Dehydro-3-deoxy-6-phospho-D-gluconate + H2O (R02036, EC 4.2.1.12). Catalysed by phosphogluconate dehydratase: PP2015_1275.
(4) 2-Dehydro-3-deoxy-6-phospho-D-gluconate <=> D-Glyceraldehyde 3-phosphate + Pyruvate (R05605, EC 4.1.2.14). Catalysed by 2-dehydro-3-deoxyphosphogluconate aldolase / (4S)-4-hydroxy-2-oxoglutarate aldolase: PP2015_1276.

[Assimilatory sulfate reduction, sulfate => H2S (module M00176, complete in this genome)]
(1) Sulfate <=> Adenylyl sulfate. ATP + Sulfate <=> Diphosphate + Adenylyl sulfate (R00529, EC 2.7.7.4). Catalysed by sulfate adenylyltransferase subunit 1: PP2015_184; sulfate adenylyltransferase subunit 2: PP2015_185.
(2) Adenylyl sulfate <=> 3'-Phosphoadenylyl sulfate. ATP + Adenylyl sulfate <=> ADP + 3'-Phosphoadenylyl sulfate (R00509, EC 2.7.1.25). Catalysed by adenylylsulfate kinase: PP2015_182.
(3) 3'-Phosphoadenylyl sulfate <=> Sulfite. Thioredoxin + 3'-Phosphoadenylyl sulfate <=> Thioredoxin disulfide + Sulfite + Adenosine 3',5'-bisphosphate (R02021, EC 1.8.4.8). Catalysed by phosphoadenosine phosphosulfate reductase: PP2015_104.
(4) Sulfite <=> Hydrogen sulfide. Hydrogen sulfide + 3 NADP+ + 3 H2O <=> Sulfite + 3 NADPH + 3 H+ (R00858, EC 1.8.1.2). Catalysed by sulfite reductase (NADPH) flavoprotein alpha-component: PP2015_102, PP2015_3668; sulfite reductase (NADPH) hemoprotein beta-component: PP2015_103.

[Glycine cleavage system (module M00621, complete in this genome)]
(1) Glycine + Lipoylprotein <=> [Protein]-S8-aminomethyldihydrolipoyllysine + CO2 (R03425, EC 1.4.4.2). Catalysed by glycine cleavage system P protein (glycine dehydrogenase): PP2015_599.
(2) [Protein]-S8-aminomethyldihydrolipoyllysine + Tetrahydrofolate <=> Dihydrolipoylprotein + 5,10-Methylenetetrahydrofolate + Ammonia (R04125, EC 2.1.2.10). Catalysed by glycine cleavage system T protein (aminomethyltransferase): PP2015_597.
(3) Dihydrolipoylprotein <=> Lipoylprotein. Dihydrolipoylprotein + NAD+ <=> Lipoylprotein + NADH + H+ (R03815, EC 1.8.1.4). Catalysed by dihydrolipoyl dehydrogenase: PP2015_2473.
(4) From the substrate of step 2: Glycine + Tetrahydrofolate <=> Ammonia + 5,10-Methylenetetrahydrofolate. Glycine + Tetrahydrofolate + NAD+ <=> 5,10-Methylenetetrahydrofolate + Ammonia + CO2 + NADH + H+ (R01221, EC 1.4.1.27). Catalysed by glycine cleavage system P protein (glycine dehydrogenase): PP2015_599; dihydrolipoyl dehydrogenase: PP2015_2473; glycine cleavage system T protein (aminomethyltransferase): PP2015_597; glycine cleavage system H protein: PP2015_598.

[Galactose degradation, Leloir pathway, galactose => alpha-D-glucose-1P (module M00632, complete in this genome)]
(1) D-Galactose <=> alpha-D-Galactose (R10619, EC 5.1.3.3). Catalysed by aldose 1-epimerase: PP2015_707.
(2) alpha-D-Galactose <=> alpha-D-Galactose 1-phosphate. ATP + alpha-D-Galactose <=> ADP + alpha-D-Galactose 1-phosphate (R01092, EC 2.7.1.6). Catalysed by galactokinase: PP2015_705.
(3) alpha-D-Galactose 1-phosphate + UDP-glucose <=> UDP-alpha-D-galactose + D-Glucose 1-phosphate. UDP-glucose + alpha-D-Galactose 1-phosphate <=> D-Glucose 1-phosphate + UDP-alpha-D-galactose (R00955, EC 2.7.7.12). Catalysed by UDPglucose--hexose-1-phosphate uridylyltransferase: PP2015_704.
(4) UDP-alpha-D-galactose <=> UDP-glucose. UDP-glucose <=> UDP-alpha-D-galactose (R00291, EC 5.1.3.2). Catalysed by UDP-glucose 4-epimerase: PP2015_391.

[Leucine biosynthesis, 2-oxoisovalerate => 2-oxoisocaproate (module M00432, complete in this genome)]
(1) 3-Methyl-2-oxobutanoic acid + Acetyl-CoA <=> alpha-Isopropylmalate. alpha-Isopropylmalate + CoA <=> Acetyl-CoA + 3-Methyl-2-oxobutanoic acid + H2O (R01213, EC 2.3.3.13). Catalysed by 2-isopropylmalate synthase: PP2015_90.
(2) alpha-Isopropylmalate => (2R,3S)-3-Isopropylmalate. alpha-Isopropylmalate <=> 2-Isopropylmaleate + H2O (R03968, EC 4.2.1.33). Catalysed by 3-isopropylmalate/(R)-2-methylmalate dehydratase large subunit: PP2015_92; 3-isopropylmalate/(R)-2-methylmalate dehydratase small subunit: PP2015_93. Then: (2R,3S)-3-Isopropylmalate <=> 2-Isopropylmaleate + H2O (R04001, EC 4.2.1.33). Catalysed by 3-isopropylmalate/(R)-2-methylmalate dehydratase large subunit: PP2015_92; 3-isopropylmalate/(R)-2-methylmalate dehydratase small subunit: PP2015_93.
(3) (2R,3S)-3-Isopropylmalate <=> 4-Methyl-2-oxopentanoate. (2R,3S)-3-Isopropylmalate + NAD+ <=> (2S)-2-Isopropyl-3-oxosuccinate + NADH + H+ (R04426, EC 1.1.1.85). Catalysed by 3-isopropylmalate dehydrogenase: PP2015_91. Then: 4-Methyl-2-oxopentanoate + CO2 <=> (2S)-2-Isopropyl-3-oxosuccinate (R01652). Non-enzymatic.

[Fatty acid biosynthesis, initiation (module M00082, complete in this genome)]
(1) Acetyl-CoA <=> Malonyl-CoA. ATP + Acetyl-CoA + HCO3- <=> ADP + Orthophosphate + Malonyl-CoA (R00742, EC 6.4.1.2). Catalysed by acetyl-CoA carboxylase, biotin carboxylase subunit: PP2015_232; acetyl-CoA carboxylase carboxyl transferase subunit alpha: PP2015_2304; acetyl-CoA carboxylase carboxyl transferase subunit beta: PP2015_2080; acetyl-CoA carboxylase biotin carboxyl carrier protein: PP2015_233.
(2) Malonyl-CoA <=> Malonyl-[acyl-carrier protein]. Malonyl-CoA + Acyl-carrier protein <=> CoA + Malonyl-[acyl-carrier protein] (R01626, EC 2.3.1.39). Catalysed by [acyl-carrier-protein] S-malonyltransferase: PP2015_1974.
(3) From the substrate of step 1: Acetyl-CoA <=> Acetyl-[acyl-carrier protein]. Reaction R01624. No gene is listed for this step.
(4) Acetyl-[acyl-carrier protein] + Malonyl-[acyl-carrier protein] <=> Acetoacetyl-[acp]. Reaction R04355 (PP2015_1281, PP2015_1971, PP2015_3342), as in step 1 of module M00083.
* Alternative to steps 3-4: Acetyl-CoA + Malonyl-[acyl-carrier protein] <=> Acetoacetyl-[acp]. Acetyl-CoA + Malonyl-[acyl-carrier protein] <=> Acetoacetyl-[acp] + CoA + CO2 (R10707, EC 2.3.1.180). Catalysed by 3-oxoacyl-[acyl-carrier-protein] synthase III: PP2015_4097; acetoacetyl-[acyl-carrier protein] synthase: PP2015_1841.

[Glycogen biosynthesis, glucose-1P => glycogen/starch (module M00854, complete in this genome)]
(1) D-Glucose 1-phosphate <=> UDP-glucose. UTP + D-Glucose 1-phosphate <=> Diphosphate + UDP-glucose (R00289, EC 2.7.7.9). Catalysed by UTP--glucose-1-phosphate uridylyltransferase: PP2015_436.
